Cardiolipin Biosynthesis CL(a-13:0/i-13:0/i-17:0/i-16:0) (SMP0045783, PW046689)

Organism: Homo sapiens
Category: Disease

Reactions
1. NADH + Dihydroxyacetone phosphate + Hydrogen Ion => NAD + Glycerol 3-phosphate; enzyme: Glycerol-3-phosphate dehydrogenase [NAD(+)], cytoplasmic (GPD1)
2. Anteisotridecanoyl-CoA + Glycerol 3-phosphate => Coenzyme A + LPA(a-13:0/0:0); enzyme: Glycerol-3-phosphate acyltransferase 1, mitochondrial (GPAM)
3. LPA(a-13:0/0:0) + Isotridecanoyl-CoA => Coenzyme A + PA(a-13:0/i-13:0); enzyme: 1-acyl-sn-glycerol-3-phosphate acyltransferase epsilon (AGPAT5)
4. Cytidine triphosphate + PA(a-13:0/i-13:0) => CDP-DG(a-13:0/i-13:0) + Pyrophosphate; enzyme: Phosphatidate cytidylyltransferase 2 (CDS2); EC 2.7.7.41
5. CDP-DG(a-13:0/i-13:0) + Glycerol 3-phosphate => Cytidine monophosphate + PGP(a-13:0/i-13:0); enzyme: CDP-diacylglycerol--glycerol-3-phosphate 3-phosphatidyltransferase, mitochondrial (PGS1); EC 2.7.8.5
6. PGP(a-13:0/i-13:0) + Water => PG(a-13:0/i-13:0) + Phosphate; enzyme: Phosphatidylglycerophosphatase and protein-tyrosine phosphatase 1 (PTPMT1)
7. CDP-DG(i-17:0/i-16:0) + PG(a-13:0/i-13:0) => Cytidine monophosphate + CL(a-13:0/i-13:0/i-17:0/i-16:0); enzyme: Cardiolipin synthase (CRLS1)

Linked pathways
Glycolysis via Dihydroxyacetone phosphate

Proteins
Phosphatidate cytidylyltransferase 2 (CDS2, O95674); Cardiolipin synthase (CRLS1, Q9UJA2); CDP-diacylglycerol--glycerol-3-phosphate 3-phosphatidyltransferase, mitochondrial (PGS1, Q32NB8); Glycerol-3-phosphate acyltransferase 1, mitochondrial (GPAM, Q9HCL2); Glycerol-3-phosphate dehydrogenase [NAD(+)], cytoplasmic (GPD1, P21695); Phosphatidylglycerophosphatase and protein-tyrosine phosphatase 1 (PTPMT1, Q8WUK0); 1-acyl-sn-glycerol-3-phosphate acyltransferase epsilon (AGPAT5, Q9NUQ2)

Metabolites
Anteisotridecanoyl-CoA; CDP-DG(a-13:0/i-13:0); CDP-DG(i-17:0/i-16:0); CL(a-13:0/i-13:0/i-17:0/i-16:0); Coenzyme A; Cytidine monophosphate; Cytidine triphosphate; Dihydroxyacetone phosphate; Glycerol 3-phosphate; Hydrogen Ion; Isotridecanoyl-CoA; LPA(a-13:0/0:0); NAD; NADH; PA(a-13:0/i-13:0); PG(a-13:0/i-13:0); PGP(a-13:0/i-13:0); Phosphate; Pyrophosphate; Water

Description
Cardiolipin (CL) is an important component of the inner mitochondrial membrane where it constitutes about 20% of the total lipid composition. It is essential for the optimal function of numerous enzymes that are involved in mitochondrial energy metabolism. (Wikipedia) Cardiolipin biosynthesis occurs mainly in the mitochondria, but there also exists an alternative synthesis route for CDP-diacylglycerol that takes place in the endoplasmic reticulum. This second route may supplement this pathway. All membrane-localized enzymes are coloured dark green in the image. First, dihydroxyacetone phosphate (or glycerone phosphate) from glycolysis is used by the cytosolic enzyme glycerol-3-phosphate dehydrogenase [NAD(+)] to synthesize sn-glycerol 3-phosphate. Second, the mitochondrial outer membrane enzyme glycerol-3-phosphate acyltransferase esterifies an acyl-group to the sn-1 position of sn-glycerol 3-phosphate to form 1-acyl-sn-glycerol 3-phosphate (lysophosphatidic acid or LPA). Third, the enzyme 1-acyl-sn-glycerol-3-phosphate acyltransferase converts LPA into phosphatidic acid (PA or 1,2-diacyl-sn-glycerol 3-phosphate) by esterifying an acyl-group to the sn-2 position of the glycerol backbone. PA is then transferred to the inner mitochondrial membrane to continue cardiolipin synthesis. Fourth, magnesium-dependent phosphatidate cytidylyltransferase catalyzes the conversion of PA into CDP-diacylglycerol. Fifth, CDP-diacylglycerol--glycerol-3-phosphate 3-phosphatidyltransferase synthesizes phosphatidylglycerophosphate (PGP). Sixth, phosphatidylglycerophosphatase and protein-tyrosine phosphatase dephosphorylates PGP to form phosphatidylglycerol (PG). Last, cardiolipin synthase catalyzes the synthesis of cardiolipin by transferring a phosphatidyl group from a second CDP-diacylglycerol to PG. It requires a divalent metal cation cofactor. Newly synthesized cardiolipins undergo remodeling, a process carried out by the enzyme tafazzin. A mutated tafazzin gene disrupts this post-synthetic remodeling and causes Barth syndrome (BTHS), an X-linked human disease (PMID: 16973164). BTHS patients seem to lack acyl specificity and consequently, many potential cardiolipin species can exist (PMID: 16226238).

References
PMID 16678169, PMID 21173190, PMID 22409430, PMID 18238778, PMID 16460752, PMID 24549054, PMID 7772607, PMID 14702039, PMID 17974005